Pseudomonas_SEED_model (SystemsBioinformatics/pub-data): Peptidoglycan biosynthesis
Organism: Pseudomonas putida KT2440
7 reactions and 5 genes.
The model file names no subsystems; reactions are grouped by the subsystem or pathway that their identifiers have in BiGG, VMH, KEGG or MetaCyc, so a group may be only a fragment of its pathway.

1. UDP N acetylmuramoyl L alanyl D glutamate L lysine gamma ligase ADP forming, EC 6.3.2.7
   ATP + L-Lysine + UDP-N-acetylmuramoyl-L-alanyl-D-glutamate <=> H+ + ADP + Phosphate + UDP-N-acetylmuramoyl-L-alanyl-D-glutamyl-L-lysine  (cytosol_0)
   Genes: PP_5203
   Note: PROTEIN_ASSOCIATION:PP_5203

2. undecaprenyl diphosphate phosphohydrolase, EC 3.6.1.27
   H2O + Bactoprenyl diphosphate => 2 H+ + Phosphate + Undecaprenylphosphate  (cytosol_0)
   Genes: PP_2862
   Note: PROTEIN_ASSOCIATION:PP_2862

3. UDPMurAcoyl L Ala D gamma Glu L Lys D Ala D Ala undecaprenyl phosphate phospho N acetylmuramoyl pentapeptide transferase, EC 2.7.8.13
   Undecaprenylphosphate + UDPMurAc(oyl-L-Ala-D-gamma-Glu-L-Lys-D-Ala-D-Ala) <=> UMP + MurAc(oyl-L-Ala-D-gamma-Glu-L-Lys-D-Ala-D-Ala)-diphospho- undecaprenol  (cytosol_0)
   Genes: PP_1334
   Note: PROTEIN_ASSOCIATION:PP_1334

4. UDP N acetylmuramoyl L alanyl gamma D glutamyl meso 2 6 diaminopimeloyl D alanyl D alanine undecaprenyl phosphate phospho N acetylmuramoyl pentapeptide transferase, EC 2.7.8.13
   Undecaprenylphosphate + UDP-N-acetylmuramoyl-L-alanyl-D-glutamyl-6-carboxy-L-lysyl-D-alanyl- D-alanine <=> Undecaprenyl-diphospho-N-acetylmuramoyl-L-alanyl-D-glutamyl-meso-2-6-diaminopimeloyl-D-alanyl-D-alanine + UMP  (cytosol_0)
   Genes: PP_1334
   Note: PROTEIN_ASSOCIATION:PP_1334

5. UDP N acetyl D glucosamine undecaprenyl diphospho N acetylmuramoyl L alanyl gamma D glutamyl meso 2 6 diaminopimeloyl D alanyl D alanine 4 beta N acetylglucosaminlytransferase, EC 2.4.1.227
   UDP-N-acetylglucosamine + Undecaprenyl-diphospho-N-acetylmuramoyl-L-alanyl-D-glutamyl-meso-2-6-diaminopimeloyl-D-alanyl-D-alanine <=> UDP + Undecaprenyl-diphospho-N-acetylmuramoyl--N-acetylglucosamine-L-ala-D-glu-meso-2-6-diaminopimeloyl-D-ala-D-ala  (cytosol_0)
   Genes: PP_1337
   Note: PROTEIN_ASSOCIATION:PP_1337

6. UDP N acetyl D glucosamine N acetyl alpha D muramyloyl L Ala gamma D Glu L Lys D Ala D Ala diphosphoundecaprenol 4 beta N acetylglucosaminlytransferase, EC 2.4.1.227
   UDP-N-acetylglucosamine + MurAc(oyl-L-Ala-D-gamma-Glu-L-Lys-D-Ala-D-Ala)-diphospho- undecaprenol <=> UDP + Undecaprenyl-diphospho-N-acetylmuramoyl-(N-acetylglucosamine)-L-alanyl-gamma-D-glutamyl-L-lysyl-D-alanyl-D-alanine  (cytosol_0)
   Genes: PP_1337
   Note: PROTEIN_ASSOCIATION:PP_1337

7. Undecaprenyl diphospho N acetylmuramoyl N acetylglucosamine L alanyl gamma D glutamyl L lysyl D alanyl D alanine ammonia ligase ADP forming, EC 6.3.5.-
   ATP + NH3 + Undecaprenyl-diphospho-N-acetylmuramoyl-(N-acetylglucosamine)-L-alanyl-gamma-D-glutamyl-L-lysyl-D-alanyl-D-alanine => H+ + ADP + Phosphate + Undecaprenyl-diphospho-N-acetylmuramoyl-(N-acetylglucosamine)-L-alanyl-D-isoglutaminyl-L-lysyl-D-alanyl-D-alanine  (cytosol_0)
   Genes: PP_5046
   Note: PROTEIN_ASSOCIATION:PP_5046

Genes: PP_1337, PP_1334, PP_5203, PP_5046, PP_2862